Glycolysis / Gluconeogenesis in an organism or community that the file does not name
Subsystem of EintestinalisATCC50506 (maureencarey/paradigm), a genome-scale metabolic model of an organism or community that the file does not name. It holds 15 reactions and 13 genes.
The model file names no subsystems; reactions are grouped by the subsystem or pathway that their identifiers have in BiGG, VMH, KEGG or MetaCyc, so a group may be only a fragment of its pathway.

reaction | equation | compartment | EC | gene rule | PMID
ENO: Enolase | D-Glycerate 2-phosphate => H2O + Phosphoenolpyruvate | cytoplasm | 4.2.1.11 | Eint_101650-t26_1-p1 | -
PYK: Pyruvate kinase | ADP + H+ + Phosphoenolpyruvate => ATP + Pyruvate | cytoplasm | 2.7.1.40 | Eint_090600-t26_1-p1 | -
PDH: Pyruvate dehydrogenase | CoA + NAD+ + Pyruvate => Acetyl-CoA + CO2 + NADH | cytoplasm | 1.2.1.51, 1.2.4.1, 1.8.1.4, 2.3.1.12 | (Eint_041140-t26_1-p1 and Eint_091020-t26_1-p1) or Eint_041140-t26_1-p1 | -
PGM: Phosphoglycerate mutase | D-Glycerate 2-phosphate => 3-Phospho-D-glycerate | cytoplasm | 5.4.2.1, 5.4.2.12, 5.4.2.11 | Eint_101000-t26_1-p1 | -
PGK: Phosphoglycerate kinase | 3-Phospho-D-glycerate + ATP => 3-Phospho-D-glyceroyl phosphate + ADP | cytoplasm | 2.7.2.3 | Eint_050300-t26_1-p1 | -
DPGM: Diphosphoglyceromutase | 3-Phospho-D-glyceroyl phosphate => 2 3 Disphospho D glycerate + H+ | cytoplasm | 5.4.2.4 | Eint_101000-t26_1-p1 | -
ALCD2y: Alcohol dehydrogenase (ethanol, NADP) | Ethanol + NADP+ => Acetaldehyde + H+ + NADPH | cytoplasm | 1.1.1.2, 1.1.1.71 | Eint_010880-t26_1-p1 | -
PGCM: Phosphoglucomutase | D-Glucose 1-phosphate => Alpha-D-glucose 6 phosphate | cytoplasm | 5.4.2.2, 5.4.2.5 | Eint_030250-t26_1-p1 | -
PGI: Glucose-6-phosphate isomerase | D-Glucose 6-phosphate => D-Fructose 6-phosphate | cytoplasm | 5.3.1.9 | Eint_050670-t26_1-p1 | -
PFK: Phosphofructokinase | ATP + D-Fructose 6-phosphate => ADP + D-Fructose 1,6-bisphosphate + H+ | cytoplasm | 2.7.1.11 | (Eint_030590-t26_1-p1 and Eint_030590-t26_1-p1) or Eint_030590-t26_1-p1 | -
FBAfc: Fructose-bisphosphate aldolase, flagellar | Beta-D-Fructose 1,6-bisphosphate => Dihydroxyacetone phosphate + Glyceraldehyde 3-phosphate | cytoplasm | 4.1.2.13 | Eint_010110-t26_1-p1 | -
TPI: Triose-phosphate isomerase | Dihydroxyacetone phosphate => Glyceraldehyde 3-phosphate | cytoplasm | 5.3.1.1 | Eint_050300-t26_1-p1 or Eint_110100-t26_1-p1 | -
GAPD: Glyceraldehyde-3-phosphate dehydrogenase | Glyceraldehyde 3-phosphate + NAD+ + Phosphate => 3-Phospho-D-glyceroyl phosphate + H+ + NADH | cytoplasm | 1.2.1.59, 1.2.1.12 | Eint_070740-t26_1-p1 | -
FBAhc: Fructose-bisphosphate aldolase | Beta-D-Fructose 1,6-bisphosphate => Dihydroxyacetone phosphate + Glyceraldehyde 3-phosphate | cytoplasm | 4.1.2.13 | Eint_010110-t26_1-p1 | -
FBAmc: Fructose-bisphosphate aldolase, mitochondria | Beta-D-Fructose 1,6-bisphosphate => Dihydroxyacetone phosphate + Glyceraldehyde 3-phosphate | cytoplasm | 4.1.2.13 | Eint_010110-t26_1-p1 | -

Genes: Eint_030590-t26_1-p1, Eint_090600-t26_1-p1, Eint_050300-t26_1-p1, Eint_110100-t26_1-p1, Eint_101650-t26_1-p1, Eint_070740-t26_1-p1, Eint_101000-t26_1-p1, Eint_010880-t26_1-p1, Eint_030250-t26_1-p1, Eint_050670-t26_1-p1, Eint_041140-t26_1-p1, Eint_091020-t26_1-p1, Eint_010110-t26_1-p1